# Cardiolipin Biosynthesis CL(16:1(9Z)/18:4(6Z,9Z,12Z,15Z)/16:0/16:0) (SMP0210410)

Organism: Homo sapiens
Category: Metabolic

## Description
Cardiolipin (CL) is an important component of the inner mitochondrial membrane where it constitutes about 20% of the total lipid composition. It is essential for the optimal function of numerous enzymes that are involved in mitochondrial energy metabolism (Wikipedia). Cardiolipin biosynthesis occurs mainly in the mitochondria, but there also exists an alternative synthesis route for CDP-diacylglycerol that takes place in the endoplasmic reticulum. This second route may supplement this pathway. All membrane-localized enzymes are coloured dark green in the image. First, dihydroxyacetone phosphate (or glycerone phosphate) from glycolysis is used by the cytosolic enzyme glycerol-3-phosphate dehydrogenase [NAD(+)] to synthesize sn-glycerol 3-phosphate. Second, the mitochondrial outer membrane enzyme glycerol-3-phosphate acyltransferase esterifies an acyl-group to the sn-1 position of sn-glycerol 3-phosphate to form 1-acyl-sn-glycerol 3-phosphate (lysophosphatidic acid or LPA). Third, the enzyme 1-acyl-sn-glycerol-3-phosphate acyltransferase converts LPA into phosphatidic acid (PA or 1,2-diacyl-sn-glycerol 3-phosphate) by esterifying an acyl-group to the sn-2 position of the glycerol backbone. PA is then transferred to the inner mitochondrial membrane to continue cardiolipin synthesis. Fourth, magnesium-dependent phosphatidate cytidylyltransferase catalyzes the conversion of PA into CDP-diacylglycerol. Fifth, CDP-diacylglycerol--glycerol-3-phosphate 3-phosphatidyltransferase synthesizes phosphatidylglycerophosphate (PGP). Sixth, phosphatidylglycerophosphatase and protein-tyrosine phosphatase dephosphorylates PGP to form phosphatidylglycerol (PG). Last, cardiolipin synthase catalyzes the synthesis of cardiolipin by transferring a phosphatidyl group from a second CDP-diacylglycerol to PG. It requires a divalent metal cation cofactor.

## Reactions among these elements
1. Dihydroxyacetone phosphate + NADH => Glycerol 3-phosphate + NAD; catalysed by Glycerol-3-phosphate dehydrogenase [NAD(+)], cytoplasmic (GPD1)
2. LysoPA(16:1(9Z)/0:0) + Stearidonoyl-CoA => Coenzyme A + PA(16:1(9Z)/18:4(6Z,9Z,12Z,15Z)); catalysed by 1-Acyl-sn-glycerol-3-phosphate acyltransferase epsilon

## Proteins
Glycerol-3-phosphate dehydrogenase [NAD(+)], cytoplasmic (GPD1, P21695); 1-Acyl-sn-glycerol-3-phosphate acyltransferase epsilon (AGPAT5, Q9NUQ2); Phosphatidate cytidylyltransferase 2 (CDS2, O95674); CDP-diacylglycerol--glycerol-3-phosphate 3-phosphatidyltransferase, mitochondrial (PGS1, Q32NB8); Phosphatidylglycerophosphatase and protein-tyrosine phosphatase 1 (PTPMT1, Q8WUK0); Cardiolipin synthase (CRLS1, Q9UJA2); Glycerol-3-phosphate acyltransferase

## Genes in the diagram
GPAM

## Metabolites
CDP-DG(16:0/16:0); Coenzyme A; Cytidine monophosphate; Cytidine triphosphate; Dihydroxyacetone phosphate; Glycerol 3-phosphate; Hydrogen Ion; LysoPA(16:1(9Z)/0:0); NAD; NADH; PA(16:1(9Z)/18:4(6Z,9Z,12Z,15Z)); PG(16:0/16:0); Phosphate; Pyrophosphate; Stearidonoyl-CoA; Water

## References
PMID 16678169, PMID 21173190, PMID 22409430, PMID 16460752, PMID 24549054, PMID 7772607, PMID 14702039, PMID 17974005